AGORA2 Escherichia coli KTE70: Flavonoid, isoflavonoid, and polyphenol metabolism
Organism: Escherichia coli KTE70
22 reactions and 20 genes.

1. S-Adenosyl-L-methionine:zymosterol C-methyltransferase (AMZMT)
   S-Adenosyl-L-methionine + zymosterol <=> S-Adenosyl-L-homocysteine + Fecosterol + proton  (cytosol)
   Genes: A1UC_RS13100 or WP_000816232.1

2. S-Adenosyl-L-methionine: Cycloartenol Methyltransferase (CARTNLMT)
   S-Adenosyl-L-methionine + Cycloartenol <=> 24-Methylenecycloartanol + S-Adenosyl-L-homocysteine + proton  (cytosol)
   Genes: A1UC_RS13100 or WP_000816232.1

3. S-Adenosyl-L-methionine:cytochrome-c-L-lysine N6-methyltransferase (CCLYSMT)
   Protein N6,N6-dimethyl-L-lysine + S-Adenosyl-L-methionine <=> Protein N6,N6,N6-trimethyl-L-lysine + S-Adenosyl-L-homocysteine  (cytosol)
   Genes: A1UC_RS15915

4. S-Adenosyl-L-methionine:calmodulin-L-lysine N6-methyltransferase (CLYSMT)
   S-Adenosyl-L-methionine + Calmodulin L-lysine <=> S-Adenosyl-L-homocysteine + Calmodulin N6-methyl-L-lysine + proton  (cytosol)
   Genes: A1UC_RS15915

5. S-adenosyl-L-methionine:16-methoxy-2,3-dihydro-3-hydroxytabersonine N-methyltransferase (MDHHTMT)
   16-Methoxy-2,3-dihydro-3-hydroxytabersonine + S-Adenosyl-L-methionine <=> S-Adenosyl-L-homocysteine + Deacetoxyvindoline + proton  (cytosol)
   Genes: A1UC_RS24060 or WP_000805461.1

6. S-Adenosyl-L-methionine:5,7,4-trihydroxyflavone 4-O-methyltransferase (SMTHFMT)
   S-Adenosyl-L-methionine + Apigenin <=> Acacetin + S-Adenosyl-L-homocysteine + proton  (cytosol)
   Genes: WP_000098896.1 or A1UC_RS02925

7. hydroxycinnamoyl-CoA:anthocyanidin 3,5-diglucoside 5-O-glucoside-6-O-hydroxycinnamoyltransferase (HCCOAHCLT)
   Caffeoyl-CoA + Pelargonidin 3,5-di-beta-D-glucoside <=> Coenzyme A + proton + Pelargonidin 3-glucoside 5-caffeoylglucoside  (cytosol)
   Genes: A1UC_RS07825

8. hydroxycinnamoyl-CoA:anthocyanidin 3,5-diglucoside 5-O-glucoside-6-O-hydroxycinnamoyltransferase (HCCOAHCMLT)
   Caffeoyl-CoA + Delphinidin 3,5-diglucoside <=> Coenzyme A + Delphinidin 3-glucoside 5-caffoyl-glucoside + proton  (cytosol)
   Genes: A1UC_RS07825

9. hydroxycinnamoyl-CoA:anthocyanidin 3,5-diglucoside 5-O-glucoside-6-O-hydroxycinnamoyltransferase (HCCOAHCT)
   4-coumaroyl-CoA(4-) + Pelargonidin 3,5-di-beta-D-glucoside <=> Pelargonidin 3-O-beta-D-glucoside 5-O-(6-coumaroyl-beta-D-glucoside) + Coenzyme A  (cytosol)
   Genes: A1UC_RS07825

10. hydroxycinnamoyl-CoA:anthocyanidin 3,5-diglucoside 5-O-glucoside-6-O-hydroxycinnamoyltransferase (HCLCOAHCT)
   4-coumaroyl-CoA(4-) + Delphinidin 3,5-diglucoside <=> Delphinidin 3-O-beta-D-glucoside 5-O-(6-coumaroyl-beta-D-glucoside) + Coenzyme A  (cytosol)
   Genes: A1UC_RS07825

11. hydroxycinnamoyl-CoA:anthocyanidin 3,5-diglucoside 5-O-glucoside-6-O-hydroxycinnamoyltransferase (HCMLCOAHCLT)
   Caffeoyl-CoA + Cyanin <=> Cyanidin 3-glucoside 5-caffeoylglucoside + Coenzyme A + proton  (cytosol)
   Genes: A1UC_RS07825

12. hydroxycinnamoyl-CoA:anthocyanidin 3,5-diglucoside 5-O-glucoside-6-O-hydroxycinnamoyltransferase (HCMLCOAHCT)
   4-coumaroyl-CoA(4-) + Cyanin <=> Cyanidin 3-O-beta-D-glucoside 5-O-(6-coumaroyl-beta-D-glucoside) + Coenzyme A  (cytosol)
   Genes: A1UC_RS07825

13. Kievitone-hydrate hydro-lyase (KVTNHHL)
   Kievitone hydrate <=> Water + Kievitone  (cytosol)
   Genes: A1UC_RS19600

14. 4-Methylumbelliferyl-acetate acylhydrolase (MBFRLAAH)
   4-Methylumbelliferyl acetate + Water <=> Acetate + proton + Hymecromone  (cytosol)
   Genes: A1UC_RS22395 or WP_000801814.1

15. Malonyl-CoA:anthranilate N-malonyltransferase (MCOAMT)
   anthranilate + Malonyl-CoA <=> Coenzyme A + N-Malonylanthranilate  (cytosol)
   Genes: WP_001186656.1 or A1UC_RS23905

16. (R)-mandelate:NAD+ 2-oxidoreductase (MNDLTOR)
   Nicotinamide adenine dinucleotide + (R)-Mandelate <=> Benzoylformate + proton + Nicotinamide adenine dinucleotide - reduced  (cytosol)
   Genes: WP_001289165.1 or WP_000799956.1 or A1UC_RS09750

17. (R)-(+)-Citronellal:NAD+ Oxidoreductase (RCTRNLOR)
   Water + Nicotinamide adenine dinucleotide + (R)-(+)-Citronellal <=> Citronellate + 2 proton + Nicotinamide adenine dinucleotide - reduced  (cytosol)
   Genes: WP_001289165.1 or A1UC_RS09750 or WP_000799956.1

18. (S)-(-)-Citronellal:NAD+ Oxidoreductase (SCTRNLOR)
   Water + Nicotinamide adenine dinucleotide + (S)-3,7-Dimethyloct-6-enal <=> Citronellate + 2 proton + Nicotinamide adenine dinucleotide - reduced  (cytosol)
   Genes: WP_001289165.1 or A1UC_RS09750 or WP_000799956.1

19. thiomorpholine-3-carboxylate:NADP+ 5,6-oxidoreductase (TMCOR)
   Nicotinamide adenine dinucleotide phosphate + Thiomorpholine 3-carboxylate <=> 3,4-Dehydrothiomorpholine-3-carboxylate + proton + Nicotinamide adenine dinucleotide phosphate - reduced  (cytosol)
   Genes: A1UC_RS16765

20. thiomorpholine-3-carboxylate:NAD+ 5,6-oxidoreductase (TMRPNCOR)
   Nicotinamide adenine dinucleotide + Thiomorpholine 3-carboxylate <=> 3,4-Dehydrothiomorpholine-3-carboxylate + proton + Nicotinamide adenine dinucleotide - reduced  (cytosol)
   Genes: A1UC_RS16765

21. violaxanthin-neoxanthin isomerase (epoxide-opening) (VXNTHNNI)
   Violaxanthin <=> Neoxanthin  (cytosol)
   Genes: A1UC_RS20945 or A1UC_RS24780 or WP_000942355.1

22. violaxanthin-neoxanthin isomerase (epoxide-opening) (VXTHNNXI)
   9-cis-Neoxanthin <=> 9-cis-Violaxanthin  (cytosol)
   Genes: A1UC_RS20945 or A1UC_RS24780 or WP_000942355.1